Tryptophan metabolism in Saccharomyces cerevisiae
Subsystem of Saccharomyces_cerevisiae_(baker's_yeast)_SEED_model (yw595/SEED), a genome-scale metabolic model of Saccharomyces cerevisiae. It holds 14 reactions and 11 genes.
The model file names no subsystems; reactions are grouped by the subsystem or pathway that their identifiers have in BiGG, VMH, KEGG or MetaCyc, so a group may be only a fragment of its pathway.

1. indole-3-ethanol:NAD+ oxidoreductase (rxn01938), EC 1.1.1.190
   NAD + Tryptophol <=> NADH + H+ + Indoleacetaldehyde  (cytosol)
   Genes: ADH5

2. indole-3-ethanol:NAD+ oxidoreductase (rxn01938), EC 1.1.1.190
   NAD + Tryptophol <=> NADH + H+ + Indoleacetaldehyde  (cytosol)
   Genes: ADH5

3. Indole-3-acetaldehyde:NAD+ oxidoreductase (rxn01937), EC 1.2.1.3
   H2O + NAD + Indoleacetaldehyde <=> NADH + 2 H+ + Indoleacetate  (cytosol)
   Genes: ALD4

4. Indole-3-acetamide amidohydrolase (rxn02222), EC 3.5.1.4
   H2O + Indole-3-acetamide => NH3 + Indoleacetate  (cytosol)
   Genes: AMD2

5. 3-Indoleacetonitrile aminohydrolase (rxn02219), EC 3.5.5.1
   2 H2O + 3-Indoleacetonitrile => NH3 + Indoleacetate  (cytosol)
   Genes: NIT1

6. L-tryptophan:oxygen 2,3-oxidoreductase (decyclizing) (rxn00478), EC 1.13.11.11
   O2 + L-Tryptophan => N-Formylkynurenine  (cytosol)
   Genes: BNA2

7. N-Formyl-L-kynurenine amidohydrolase (rxn01437), EC 3.5.1.9
   H2O + N-Formylkynurenine <=> Formate + H+ + L-Kynurenine  (cytosol)
   Genes: BNA3

8. L-Kynurenine hydrolase (rxn00728), EC 3.7.1.3
   H2O + L-Kynurenine => L-Alanine + H+ + Anthranilate  (cytosol)
   Genes: BNA5

9. L-Kynurenine,NADPH:oxygen oxidoreductase (3-hydroxylating) (rxn01438), EC 1.14.13.9
   NADPH + O2 + H+ + L-Kynurenine => H2O + NADP + 3-Hydroxy-L-kynurenine  (cytosol)
   Genes: BNA4

10. 3-Hydroxy-L-kynurenine hydrolase (rxn01930), EC 3.7.1.3
   H2O + 3-Hydroxy-L-kynurenine => L-Alanine + H+ + 3-Hydroxyanthranilate  (cytosol)
   Genes: BNA5

11. 3-Hydroxyanthranilate:oxygen 3,4-oxidoreductase (decyclizing) (rxn01927), EC 1.13.11.6
   O2 + 3-Hydroxyanthranilate => H+ + 2-Amino-3-carboxymuconate semialdehyde  (cytosol)
   Genes: BNA1

12. rxn02989
   2-Amino-3-carboxymuconate semialdehyde => H2O + Quinolinate  (cytosol)
   Genes: unknown gene

13. L-Tryptophan:2-oxoglutarate aminotransferase (rxn00483), EC 2.6.1.27
   2-Oxoglutarate + L-Tryptophan <=> L-Glutamate + Indolepyruvate  (cytosol)
   Genes: ARO8

14. Indol-3-yl-pyruvate carboxy-lyase (rxn01450), EC 4.1.1.43
   H+ + Indolepyruvate => CO2 + Indoleacetaldehyde  (cytosol)
   Genes: PDC1

Genes: BNA1, ADH5, ALD4, AMD2, BNA3, BNA5, PDC1, BNA4, NIT1, BNA2, ARO8